Lysine biosynthesis in Methylomonas koyamae
Subsystem of mko_add_from_modelseed (xinlia/BuildGEM), a genome-scale metabolic model of Methylomonas koyamae. It holds 11 reactions.
The model file names no subsystems; reactions are grouped by the subsystem or pathway that their identifiers have in BiGG, VMH, KEGG or MetaCyc, so a group may be only a fragment of its pathway.

- tetrahydrodipicolinate + NAD => Dihydrodipicolinate + NADH + H+ in the cytosol. 2,3,4,5-Tetrahydrodipicolinate:NAD+ oxidoreductase (EC 1.3.1.26), no gene assigned.
- Pyruvate + L-Aspartate4-semialdehyde => (2S,4S)-4-Hydroxy-2,3,4,5-tetrahydrodipicolinate + H2O + H+ in the cytosol. L-aspartate-4-semialdehyde hydro-lyase [adding pyruvate and cyclizing; (2S,4S)-4-hydroxy-2,3,4,5-tetrahydrodipicolinate-forming] (EC 4.3.3.7), no gene assigned.
- H2O + Succinyl-CoA + tetrahydrodipicolinate => N-Succinyl-L-2-amino-6-oxopimelate + CoA in the cytosol. Succinyl-CoA:2,3,4,5-tetrahydropyridine-2,6-dicarboxylate N-succinyltransferase (EC 2.3.1.117), no gene assigned.
- N-Succinyl-L-2,6-diaminopimelate + 2-Oxoglutarate <=> L-Glutamate + N-Succinyl-L-2-amino-6-oxopimelate in the cytosol. N-Succinyl-L-2,6-diaminoheptanedioate:2-oxoglutarate amino-transferase (EC 2.6.1.17), no gene assigned.
- H2O + N-Succinyl-L-2,6-diaminopimelate => LL-2,6-Diaminopimelate + Succinate in the cytosol. N-Succinyl-LL-2,6-diaminoheptanedioate amidohydrolase (EC 3.5.1.18), no gene assigned.
- LL-2,6-Diaminopimelate <=> meso-2,6-Diaminopimelate in the cytosol. LL-2,6-Diaminoheptanedioate 2-epimerase (EC 5.1.1.7), no gene assigned.
- H+ + meso-2,6-Diaminopimelate => L-Lysine + CO2 in the cytosol. meso-2,6-diaminoheptanedioate carboxy-lyase (L-lysine-forming) (EC 4.1.1.20), no gene assigned.
- UDP-N-acetylmuramoyl-L-alanyl-D-glutamate + ATP + meso-2,6-Diaminopimelate => ADP + Phosphate + H+ + UDP-N-acetylmuramoyl-L-alanyl-D-gamma-glutamyl-meso-2-6-diaminopimelate in the cytosol. UDP-N-acetylmuramoyl-L-alanyl-D-glutamate:(L)-meso-2,6-diaminoheptanedioate gamma-ligase (ADP-forming) (EC 6.3.2.13), no gene assigned.
- Ala-Ala + UDP-N-acetylmuramoyl-L-alanyl-D-gamma-glutamyl-meso-2-6-diaminopimelate + ATP => UDP-N-acetylmuramoyl-L-alanyl-D-glutamyl-6-carboxy-L-lysyl-D-alanyl- D-alanine + ADP + Phosphate + H+ in the cytosol. UDP-N-acetylmuramoyl-L-alanyl-D-glutamyl-meso-2,6-diaminoheptanedioate:D-alanyl-D-alanine ligase(ADP-forming) (EC 6.3.2.10, 6.3.2.15), no gene assigned.
- Homocitrate + CoA + H+ => H2O + Acetyl-CoA + 2-Oxoglutarate in the cytosol. acetyl-CoA:2-oxoglutarate C-acetyltransferase (thioester-hydrolysing, carboxymethyl forming) (EC 2.3.3.14, 4.1.3.21), no gene assigned.
- NADP + tetrahydrodipicolinate => NADPH + H+ + Dihydrodipicolinate in the cytosol. 2,3,4,5-Tetrahydrodipicolinate:NADP+ oxidoreductase (EC 1.3.1.26), no gene assigned.